One subsystem of CA1 (SystemsBioinformatics/pub-data), a genome-scale metabolic model of Lactiplantibacillus plantarum WCFS1: 43 reactions and 33 genes.
The model file names no subsystems; reactions are grouped by the subsystem or pathway that their identifiers have in BiGG, VMH, KEGG or MetaCyc, so a group may be only a fragment of its pathway.

- H+ [extracellular space] + 4-Aminobutanoate [extracellular space] <-> H+ [cytosol] + 4-Aminobutanoate [cytosol]. 4 aminobutyrate reversible transport in via proton symport, no gene assigned. MetaNetX (MNX) Equation: MNXR338
BioCyc: META:TRANS-RXN-57
- Acetaldehyde [extracellular space] <-> Acetaldehyde [cytosol]. Acetaldehyde reversible transport, spontaneous (no gene). MetaNetX (MNX) Equation: MNXR354
- Phosphoenolpyruvate [cytosol] + N-Acetyl-D-mannosamine [extracellular space] -> Pyruvate [cytosol] + N-Acetyl-D-mannosamine 6-phosphate [cytosol]. N-acetyl-D-mannosamine transport via PTS, encoded by lp_0575 and lp_0576 and lp_0577. MetaNetX (MNX) Equation: MNXR81472
- H+ [extracellular space] + N-Acetylneuraminate [extracellular space] -> H+ [cytosol] + N-Acetylneuraminate [cytosol]. N-acetylneuraminate proton symport, no gene assigned. MetaNetX (MNX) Equation: MNXR406
BioCyc: META:RXN-15314;META:TRANS-RXN-25
- 2-Oxoglutarate [cytosol] + L-Malate [extracellular space] <-> L-Malate [cytosol] + 2-Oxoglutarate [extracellular space]. Alpha ketoglutaratemalate transporter, encoded by lp_1102. MetaNetX (MNX) Equation: MNXR598
- H+ [extracellular space] + L-Alanine [extracellular space] <-> H+ [cytosol] + L-Alanine [cytosol]. L alanine reversible transport via proton symport, encoded by lp_3339. MetaNetX (MNX) Equation: MNXR636
BioCyc: META:RXN0-5202
- H+ [extracellular space] + L-Arginine [extracellular space] -> H+ [cytosol] + L-Arginine [cytosol]. L arganine reversible transport via proton symport, encoded by lp_3278. MetaNetX (MNX) Equation: MNXR786
- H+ [extracellular space] + Choline [extracellular space] <-> H+ [cytosol] + Choline [cytosol]. Choline transport via proton symport, encoded by lp_3324. MetaNetX (MNX) Equation: MNXR1146
BioCyc: META:TRANS-RXN-99
- CO2 [extracellular space] <-> CO2 [cytosol]. CO2 transporter via diffusion, spontaneous (no gene). MetaNetX (MNX) Equation: MNXR1225
BioCyc: META:TRANS-RXN0-545
- L-Carnitine [extracellular space] + Gamma-butyrobetaine [cytosol] -> L-Carnitine [cytosol] + Gamma-butyrobetaine [extracellular space]. Carnitine/butyrobetaine antiporter, no gene assigned. MetaNetX (MNX) Equation: MNXR82054
BioCyc: META:TRANS-RXN-100
- Sodium [extracellular space] + Cytidine [extracellular space] -> Sodium [cytosol] + Cytidine [cytosol]. Cytidine transport in via sodium symport, encoded by lp_3204. MetaNetX (MNX) Equation: MNXR1380
- H+ [extracellular space] + D-Lactate [extracellular space] <-> H+ [cytosol] + D-Lactate [cytosol]. D lactate transport via proton symport, encoded by lp_1814. MetaNetX (MNX) Equation: MNXR1398
BioCyc: META:TRANS-RXN0-515
- ATP [cytosol] + H2O [cytosol] + Deoxyribose [extracellular space] -> ADP [cytosol] + Phosphate [cytosol] + H+ [cytosol] + Deoxyribose [cytosol]. Deoxyribose transport via ABC system, encoded by lp_1771.
- Ethanolamine [extracellular space] <-> Ethanolamine [cytosol]. Ethanolamine transport via diffusion  extracellular, no gene assigned. MetaNetX (MNX) Equation: MNXR1924
BioCyc: META:TRANS-RXN0-476
- Formate [extracellular space] <-> Formate [cytosol]. Formate transport via diffusion, no gene assigned. MetaNetX (MNX) Equation: MNXR2277
BioCyc: META:TRANS-RXN-1
- Phosphoenolpyruvate [cytosol] + D-Fructose [extracellular space] -> Pyruvate [cytosol] + D-Fructose 6-phosphate [cytosol]. Fructose transport via PEP:Pyr PTS (f6p generating), encoded by lp_0575 and lp_0576 and lp_0577. MetaNetX (MNX) Equation: MNXR82882
- D-Glucose [extracellular space] + H+ [extracellular space] -> D-Glucose [cytosol] + H+ [cytosol]. D-glucose transport in via proton symport, encoded by lp_3303.
- D-Glyceraldehyde [extracellular space] <-> D-Glyceraldehyde [cytosol]. Glyceraldehyde facilitated diffusion, encoded by lp_0372 or lp_3463. MetaNetX (MNX) Equation: MNXR2741
- H+ [extracellular space] + Glycolate [extracellular space] <-> H+ [cytosol] + Glycolate [cytosol]. Glycolate transport via proton symport, reversible, encoded by lp_1814. MetaNetX (MNX) Equation: MNXR2761
BioCyc: META:TRANS-RXN-105
- Glycerol [cytosol] <-> Glycerol [extracellular space]. Glycerol transport via channel, encoded by lp_0372 or lp_3436 or lp_3463. MetaNetX (MNX) Equation: MNXR69175
BioCyc: META:TRANS-RXN-131
- H+ [extracellular space] + Glycine [extracellular space] <-> H+ [cytosol] + Glycine [cytosol]. Glycine reversible transport via proton symport, encoded by lp_0120 or lp_2240 or lp_3339. MetaNetX (MNX) Equation: MNXR2778
BioCyc: META:TRANS-RXN-62B
- H+ [extracellular space] + Guanine [extracellular space] -> H+ [cytosol] + Guanine [cytosol]. Guanine reversible transport via proton symport, encoded by lp_0848. MetaNetX (MNX) Equation: MNXR2847
- H2O [extracellular space] <-> H2O [cytosol]. H2O transport via diffusion, encoded by lp_3463 (can also be spontaneous). MetaNetX (MNX) Equation: MNXR2865
BioCyc: META:TRANS-RXN0-547;META:TRANS-RXN-145
- Hydrogen sulfide [extracellular space] <-> Hydrogen sulfide [cytosol]. R_H2St, spontaneous (no gene). MetaNetX (MNX) Equation: MNXR31666
- H+ [extracellular space] + Hypoxanthine [extracellular space] -> H+ [cytosol] + Hypoxanthine [cytosol]. Hypoxanthine reversible transport via proton symport, encoded by lp_0848. MetaNetX (MNX) Equation: MNXR3055
- H+ [extracellular space] + Potassium [extracellular space] -> H+ [cytosol] + Potassium [cytosol]. Potassium reversible transport  via proton symport, encoded by lp_2176 or lp_2177 or lp_3279. MetaNetX (MNX) Equation: MNXR3188
BioCyc: META:TRANS-RXN-3;META:TRANS-RXN-42
- H+ [extracellular space] + L-Lactate [extracellular space] <-> H+ [cytosol] + L-Lactate [cytosol]. L lactate reversible transport via proton symport, encoded by lp_1814. MetaNetX (MNX) Equation: MNXR3193
BioCyc: META:TRANS-RXN-104
- H+ [extracellular space] + L-Lysine [extracellular space] -> H+ [cytosol] + L-Lysine [cytosol]. L lysine reversible transport via proton symport, encoded by lp_1008. RHEA: 28911;28912;28913;28914
MetaNetX (MNX) Equation: MNXR3355
BioCyc: META:TRANS-RXN-58
- ATP [cytosol] + H2O [cytosol] + Maltopentaose [extracellular space] -> ADP [cytosol] + Phosphate [cytosol] + H+ [cytosol] + Maltopentaose [cytosol]. Maltopentaose transport via ABC system, encoded by lp_1324. MetaNetX (MNX) Equation: MNXR83274
- ATP [cytosol] + H2O [cytosol] + Maltotetraose [extracellular space] -> ADP [cytosol] + Phosphate [cytosol] + H+ [cytosol] + Maltotetraose [cytosol]. Maltotetraose transport via ABC system (EC 3.6.3), encoded by lp_1324. MetaNetX (MNX) Equation: MNXR83275
BioCyc: META:TRANS-RXN0-504
- H+ [extracellular space] + Melibiose [extracellular space] -> H+ [cytosol] + Melibiose [cytosol]. Melibiose transport in via symport, encoded by lp_3486. MetaNetX (MNX) Equation: MNXR3479
BioCyc: META:TRANS-RXN-94
- H+ [extracellular space] + Sodium [cytosol] -> H+ [cytosol] + Sodium [extracellular space]. Sodium proton antiporter  HNA is 11, encoded by lp_0815 or lp_0902 or lp_3338. MetaNetX (MNX) Equation: MNXR3783
BioCyc: META:TRANS-RXN-101
- 3 H+ [extracellular space] + 2 Sodium [cytosol] -> 3 H+ [cytosol] + 2 Sodium [extracellular space]. Sodium proton antiporter (H:NA is 1.5), encoded by lp_2608. MetaNetX (MNX) Equation: MNXR3784
BioCyc: META:TRANS-RXN-130
- Ammonium [extracellular space] <-> Ammonium [cytosol]. Ammonia reversible transport, encoded by lp_0349 (can also be spontaneous). MetaNetX (MNX) Equation: MNXR82602
- NMN [extracellular space] -> NMN [cytosol]. NMN permease, encoded by lp_0559. MetaNetX (MNX) Equation: MNXR3830
- O2 [extracellular space] <-> O2 [cytosol]. O2 transport  diffusion, spontaneous (no gene). MetaNetX (MNX) Equation: MNXR3931
BioCyc: META:TRANS-RXN0-474
- H+ [extracellular space] + L-Proline [extracellular space] <-> H+ [cytosol] + L-Proline [cytosol]. L proline reversible transport via proton symport, encoded by lp_3563. RHEA: 28963;28964;28965;28966
MetaNetX (MNX) Equation: MNXR4454
BioCyc: META:TRANS-RXN-29
- Ornithine [cytosol] + Putrescine [extracellular space] <-> Putrescine [cytosol] + Ornithine [extracellular space]. Putrescine/ornithine antiporter, encoded by lp_0888. MetaNetX (MNX) Equation: MNXR32286
BioCyc: META:TRANS-RXN0-211
- H+ [extracellular space] + Spermidine [cytosol] -> H+ [cytosol] + Spermidine [extracellular space]. Spermidine transport out via proton antiport, encoded by lp_0770.
- Sodium [extracellular space] + Thymidine [extracellular space] -> Sodium [cytosol] + Thymidine [cytosol]. Thymidine transport in via sodium symport, encoded by lp_3204. MetaNetX (MNX) Equation: MNXR5043
- Urea [extracellular space] <-> Urea [cytosol]. Urea transport via facilitate diffusion, encoded by lp_0372 or lp_3463. MetaNetX (MNX) Equation: MNXR5300
BioCyc: META:TRANS-RXN0-460
- Sodium [extracellular space] + Uridine [extracellular space] -> Sodium [cytosol] + Uridine [cytosol]. Uridine transport in via sodium symport, encoded by lp_3204. MetaNetX (MNX) Equation: MNXR5311
- Xanthine [extracellular space] <-> Xanthine [cytosol]. Xanthine reversible transport, encoded by lp_2710. MetaNetX (MNX) Equation: MNXR5349
BioCyc: META:TRANS-RXN0-561

Subsystem: Transport, extracellular